Cardiolipin Biosynthesis CL(22:5(7Z,10Z,13Z,16Z,19Z)/16:0/18:2(9Z,12Z)/20:2(11Z,14Z)) (SMP0234077)

Organism: Homo sapiens
Category: Metabolite Pathway / Metabolic

Description:
Cardiolipin (CL) is an important component of the inner mitochondrial membrane where it constitutes about 20% of the total lipid composition. It is essential for the optimal function of numerous enzymes that are involved in mitochondrial energy metabolism (Wikipedia). Cardiolipin biosynthesis occurs mainly in the mitochondria, but there also exists an alternative synthesis route for CDP-diacylglycerol that takes place in the endoplasmic reticulum. This second route may supplement this pathway. All membrane-localized enzymes are coloured dark green in the image. First, dihydroxyacetone phosphate (or glycerone phosphate) from glycolysis is used by the cytosolic enzyme glycerol-3-phosphate dehydrogenase [NAD(+)] to synthesize sn-glycerol 3-phosphate. Second, the mitochondrial outer membrane enzyme glycerol-3-phosphate acyltransferase esterifies an acyl-group to the sn-1 position of sn-glycerol 3-phosphate to form 1-acyl-sn-glycerol 3-phosphate (lysophosphatidic acid or LPA). Third, the enzyme 1-acyl-sn-glycerol-3-phosphate acyltransferase converts LPA into phosphatidic acid (PA or 1,2-diacyl-sn-glycerol 3-phosphate) by esterifying an acyl-group to the sn-2 position of the glycerol backbone. PA is then transferred to the inner mitochondrial membrane to continue cardiolipin synthesis. Fourth, magnesium-dependent phosphatidate cytidylyltransferase catalyzes the conversion of PA into CDP-diacylglycerol. Fifth, CDP-diacylglycerol--glycerol-3-phosphate 3-phosphatidyltransferase synthesizes phosphatidylglycerophosphate (PGP). Sixth, phosphatidylglycerophosphatase and protein-tyrosine phosphatase dephosphorylates PGP to form phosphatidylglycerol (PG). Last, cardiolipin synthase catalyzes the synthesis of cardiolipin by transferring a phosphatidyl group from a second CDP-diacylglycerol to PG. It requires a divalent metal cation cofactor.

Reactions among these elements:
1. Cytidine triphosphate + PA(22:5(7Z,10Z,13Z,16Z,19Z)/16:0) => Pyrophosphate + CDP-DG(22:5(7Z,10Z,13Z,16Z,19Z)/16:0); catalysed by Phosphatidate cytidylyltransferase 2 (CDS2)
2. Dihydroxyacetone phosphate + NADH => Glycerol 3-phosphate + NAD; catalysed by Glycerol-3-phosphate dehydrogenase [NAD(+)], cytoplasmic (GPD1)
3. CDP-DG(22:5(7Z,10Z,13Z,16Z,19Z)/16:0) + Glycerol 3-phosphate => PGP(22:5(7Z,10Z,13Z,16Z,19Z)/16:0) + Cytidine monophosphate; catalysed by CDP-diacylglycerol--glycerol-3-phosphate 3-phosphatidyltransferase, mitochondrial (PGS1)
4. Clupanodonoyl-CoA + Glycerol 3-phosphate => Coenzyme A + LysoPA(22:5(7Z,10Z,13Z,16Z,19Z)/0:0); catalysed by Glycerol-3-phosphate acyltransferase (GPAM)

Proteins:
Glycerol-3-phosphate dehydrogenase [NAD(+)], cytoplasmic (GPD1, P21695); 1-Acyl-sn-glycerol-3-phosphate acyltransferase epsilon (AGPAT5, Q9NUQ2); Phosphatidate cytidylyltransferase 2 (CDS2, O95674); CDP-diacylglycerol--glycerol-3-phosphate 3-phosphatidyltransferase, mitochondrial (PGS1, Q32NB8); Phosphatidylglycerophosphatase and protein-tyrosine phosphatase 1 (PTPMT1, Q8WUK0); Cardiolipin synthase (CRLS1, Q9UJA2); Glycerol-3-phosphate acyltransferase

Genes in the diagram:
GPAM

Metabolites:
CDP-DG(22:5(7Z,10Z,13Z,16Z,19Z)/16:0); Clupanodonoyl-CoA; Coenzyme A; Cytidine monophosphate; Cytidine triphosphate; Dihydroxyacetone phosphate; Glycerol 3-phosphate; Hydrogen Ion; LysoPA(22:5(7Z,10Z,13Z,16Z,19Z)/0:0); NAD; NADH; PA(22:5(7Z,10Z,13Z,16Z,19Z)/16:0); PG(16:0/16:0); PGP(22:5(7Z,10Z,13Z,16Z,19Z)/16:0); Phosphate; Pyrophosphate; Water

References:
PMID 16678169, PMID 21173190, PMID 22409430, PMID 18238778, PMID 24549054, PMID 7772607, PMID 14702039, PMID 17974005